Lactobacillus rhamnosus strain BPL15 (Tjmoutinho/Lactobacillus): Riboflavin metabolism
Organism: Lacticaseibacillus rhamnosus
3 reactions and 2 genes.
The model file names no subsystems; reactions are grouped by the subsystem or pathway that their identifiers have in BiGG, VMH, KEGG or MetaCyc, so a group may be only a fragment of its pathway.

1. ATP:riboflavin 5'-phosphotransferase, EC 2.7.1.26
   ATP + Riboflavin <=> ADP + FMN + H+  (cytosol)
   Genes: 47715__SBML_DOTwSBML_DOT__peg_._2162 and 47715__SBML_DOTwSBML_DOT__peg_._2162

2. ATP:FMN adenylyltransferase, EC 2.7.7.2
   ATP + FMN => PPi + FAD  (cytosol)
   Genes: 47715__SBML_DOTwSBML_DOT__peg_._2162 and 47715__SBML_DOTwSBML_DOT__peg_._2162

3. 2,5-Diamino-6-hydroxy-4-(5-phosphoribosylamino)-pyrimidine 2-aminohydrolase, EC 3.5.4.26
   H2O + H+ + 2,5-Diamino-6-(5'-phosphoribosylamino)-4-pyrimidineone => NH3 + 5-Amino-6--5-phosphoribosylaminouracil  (cytosol)
   Genes: 47715__SBML_DOTwSBML_DOT__peg_._2601

Genes: 47715__SBML_DOTwSBML_DOT__peg_._2162, 47715__SBML_DOTwSBML_DOT__peg_._2601